726.440 (emmamglass/PATHGENN): Selenocompound metabolism
Organism: Haemophilus haemolyticus
9 reactions and 20 genes.
The model file names no subsystems; reactions are grouped by the subsystem or pathway that their identifiers have in BiGG, VMH, KEGG or MetaCyc, so a group may be only a fragment of its pathway.
Identifiers like halr:EFA46_010485 are KEGG genes, often of other species, which seem to stand in for this genome's matching genes.

reaction | equation | compartment | EC | gene rule | PMID
rxn32752_c: Hydrogen selenide:NADP+ oxidoreductase | 3 NADPH + Selenite + 4 H+ <-> 3 NADP + Selenide + 3 H2O | cytosol | 1.8.1.-, 1.8.1.9 | halr:EFA46_010485 or nge:Natgr_3698 or goq:ACH46_10195 or hiu:HIB_13160 | -
rxn27531_c: Selenide,Water Dikinase | H2O + ATP + Selenide <-> Phosphate + AMP + H+ + Selenophosphate | cytosol | 2.7.9.3 | hay:C3V42_01585 | -
rxn35492_c: Selenocysteine synthase | Selenophosphate + L-Seryl-tRNA(Sec) <-> L-Selenocysteinyl-tRNA(Sec) + Phosphate + 2 H+ | cytosol | 2.9.1.1 | hhz:NCTC10839_00500 | -
rxn16213_c: methaneselenol:NADP+ oxidoreductase | Methylselenic acid + 2 NADPH + 3 H+ <-> Methaneselenol + 2 H2O + 2 NADP | cytosol | 1.8.1.9 | halr:EFA46_010485 or nge:Natgr_3698 or goq:ACH46_10195 or hiu:HIB_13160 | -
rxn03263_c: Selenomethionine methanethiol-lyase (deaminating) | Selenomethionine + H2O <-> Methaneselenol + NH3 + 2-Oxobutyrate | cytosol | 4.4.1.1, 4.4.1.11 | cbi:CLJ_B0032 | -
rxn23129_c: ATP:selenate adenylyltransferase | Selenate + ATP <-> PPi + Adenylylselenate | cytosol | 2.7.7.4 | ksc:CD178_02331 or rpe:RPE_1761 or hhl:Halha_2370 or nio:NITINOP_1277 or sno:Snov_3279 or gbm:Gbem_1629 or vta:A2771 | -
rxn31264_c: O-phosphorylhomoserine phosphate-lyase (adding selenocysteine) | Selenocysteine + O-Phosphorylhomoserine <-> Phosphate + Selenocystathionine | cytosol | 2.5.1.48 | hik:HifGL_000856 | -
rxn03379_c: Selenocystathionine L-homocysteine-lyase (deaminating) | Selenocystathionine + H2O <-> NH3 + Pyruvate + Selenohomocysteine | cytosol | 4.4.1.8 | hay:C3V42_02525 | -
rxn16206_c: 5-methyltetrahydropteroyltri-L-glutamate:L-selenohomocysteine Se-methyltransferase | Selenohomocysteine + 5-Methyltetrahydropteroyltri-L-glutamate <-> Selenomethionine + Tetrahydropteroyltri-L-glutamate | cytosol | 2.1.1.13, 2.1.1.14 | hhz:NCTC10839_00993 or hay:C3V42_00070 or daa:AKL17_2636 or hhz:NCTC10839_00235 | -

Genes: halr:EFA46_010485, nge:Natgr_3698, goq:ACH46_10195, hiu:HIB_13160, hhz:NCTC10839_00500, hay:C3V42_01585, hhz:NCTC10839_00993, hay:C3V42_00070, daa:AKL17_2636, hhz:NCTC10839_00235, ksc:CD178_02331, rpe:RPE_1761, hhl:Halha_2370, nio:NITINOP_1277, sno:Snov_3279, gbm:Gbem_1629, vta:A2771, cbi:CLJ_B0032, hay:C3V42_02525, hik:HifGL_000856